One subsystem of Lactobacillus agilis strain UMNLA8 (Tjmoutinho/Lactobacillus), a genome-scale metabolic model of Ligilactobacillus agilis: 15 reactions and 20 genes.
The model file names no subsystems; reactions are grouped by the subsystem or pathway that their identifiers have in BiGG, VMH, KEGG or MetaCyc, so a group may be only a fragment of its pathway.

1. ATP:L-aspartate 4-phosphotransferase, EC 2.7.2.4
   ATP + L-Aspartate <=> ADP + 4-Phospho-L-aspartate  (cytosol)
   Genes: (1601_._8_._peg_._1321 or 1601_._8_._peg_._1323) or 1601_._8_._peg_._182

2. L-Aspartate-4-semialdehyde:NADP+ oxidoreductase (phosphorylating), EC 1.2.1.11
   NADPH + H+ + 4-Phospho-L-aspartate => NADP + Phosphate + L-Aspartate4-semialdehyde  (cytosol)
   Genes: 1601_._8_._peg_._961 or 1601_._8_._peg_._961

3. L-Homoserine:NAD+ oxidoreductase, EC 1.1.1.3
   NAD + L-Homoserine <=> NADH + H+ + L-Aspartate4-semialdehyde  (cytosol)
   Genes: 1601_._8_._peg_._1432 or 1601_._8_._peg_._1432

4. L-Homoserine:NADP+ oxidoreductase, EC 1.1.1.3
   NADP + L-Homoserine <=> NADPH + H+ + L-Aspartate4-semialdehyde  (cytosol)
   Genes: 1601_._8_._peg_._1432 or 1601_._8_._peg_._1432

5. ATP:(R)-glycerate 3-phosphotransferase, EC 2.7.1.31
   ATP + Glycerate <=> ADP + H+ + 3-Phosphoglycerate  (cytosol)
   Genes: 1601_._8_._peg_._487 or 1601_._8_._peg_._608

6. 3-Phospho-D-glycerate:NAD+ 2-oxidoreductase, EC 1.1.1.95
   NAD + 3-Phosphoglycerate <=> NADH + H+ + 3-Phosphonooxypyruvate  (cytosol)
   Genes: 1601_._8_._peg_._1108

7. 3-Phosphoserine:2-oxoglutarate aminotransferase, EC 2.6.1.52
   2-Oxoglutarate + phosphoserine <=> L-Glutamate + 3-Phosphonooxypyruvate  (cytosol)
   Genes: 1601_._8_._peg_._1109

8. ATP:L-homoserine O-phosphotransferase, EC 2.7.1.39
   ATP + L-Homoserine <=> ADP + H+ + O-Phospho-L-homoserine  (cytosol)
   Genes: 1601_._8_._peg_._1431

9. O-phospho-L-homoserine phosphate-lyase (adding water;L-threonine-forming), EC 4.2.3.1, 4.2.99.2
   H2O + O-Phospho-L-homoserine => Phosphate + L-Threonine  (cytosol)
   Genes: 1601_._8_._peg_._1433

10. L-Arginine:glycine amidinotransferase, EC 2.1.4.1
   Glycine + L-Arginine <=> Ornithine + Glycocyamine  (cytosol)
   Genes: 1601_._8_._peg_._1127 or 1601_._8_._peg_._787

11. rxn12191, EC 1.1.1.-, 1.1.1.1
   NADP + Choline <=> NADPH + H+ + Betaine aldehyde  (cytosol)
   Genes: 1601_._8_._peg_._151 or 1601_._8_._peg_._27 or 1601_._8_._peg_._813

12. choline dehydrogenase, EC 1.1.1.1
   NAD + Choline <=> NADH + H+ + Betaine aldehyde  (cytosol)
   Genes: 1601_._8_._peg_._151 or 1601_._8_._peg_._27 or 1601_._8_._peg_._813

13. L-serine ammonia-lyase, EC 4.2.1.13, 4.3.1.17, 4.3.1.19
   L-Serine => NH3 + Pyruvate  (cytosol)
   Genes: 1601_._8_._peg_._426 and 1601_._8_._peg_._427

14. 5,10-Methylenetetrahydrofolate:glycine hydroxymethyltransferase, EC 2.1.2.1
   H2O + Glycine + 5-10-Methylenetetrahydrofolate <=> L-Serine + Tetrahydrofolate  (cytosol)
   Genes: 1601_._8_._peg_._2232

15. S-aminomethyldihydrolipoylprotein:(6S)-tetrahydrofolate aminomethyltransferase (ammonia-forming), EC 2.1.2.10
   Tetrahydrofolate + S-Aminomethyldihydrolipoylprotein => NH3 + 5-10-Methylenetetrahydrofolate + Dihydrolipolprotein  (cytosol)
   Genes: 1601_._8_._peg_._451

Genes: 1601_._8_._peg_._426, 1601_._8_._peg_._427, 1601_._8_._peg_._1321, 1601_._8_._peg_._1323, 1601_._8_._peg_._182, 1601_._8_._peg_._487, 1601_._8_._peg_._608, 1601_._8_._peg_._2232, 1601_._8_._peg_._1432, 1601_._8_._peg_._961, 1601_._8_._peg_._1431, 1601_._8_._peg_._1127, 1601_._8_._peg_._787, 1601_._8_._peg_._151, 1601_._8_._peg_._27, 1601_._8_._peg_._813, 1601_._8_._peg_._1433, 1601_._8_._peg_._1108, 1601_._8_._peg_._451, 1601_._8_._peg_._1109

Subsystem: Glycine, serine and threonine metabolism